KBase model GCF_000565215.1: Valine, leucine and isoleucine biosynthesis
Organism: Spiroplasma sabaudiense Ar-1343
3 reactions.
The model file names no subsystems; reactions are grouped by the subsystem or pathway that their identifiers have in BiGG, VMH, KEGG or MetaCyc, so a group may be only a fragment of its pathway.

reaction | equation | compartment | EC | gene rule | PMID
rxn00902_c0: acetyl-CoA:3-methyl-2-oxobutanoate C-acetyltransferase (thioester-hydrolysing, carboxymethyl-forming) | H2O + Acetyl-CoA + 3-Methyl-2-oxobutanoate -> CoA + H+ + 2-Isopropylmalate | cytosol | 2.3.3.13, 4.1.3.12 | - | -
rxn03437_c0: (R)-2,3-Dihydroxy-3-methylpentanoate hydro-lyase | 2,3-Dihydroxy-3-methylvalerate -> H2O + 3MOP | cytosol | 4.2.1.9 | - | -
rxn01573_c0: L-Isoleucine:NAD+ oxidoreductase(deaminating) | NADH + NH3 + H+ + 3MOP -> H2O + NAD + L-Isoleucine | cytosol | 1.4.1.9 | - | -